Aliivibrio_sp_A11_bc57_testmultiplegenomes (TheMEMOLab/SalmonMicrobialGenomeAtlas_SMGA), a genome-scale metabolic model of an organism or community that the file does not name: subsystems with one or two reactions

Butanoate metabolism
1. (S)-3-Hydroxybutanoyl-coa[c] 3-epimerase (3HBCOAE)
   (S)-3-hydroxybutanoyl-CoA(4-) ⇌ (R)-3-hydroxybutanoyl-CoA(4-)  (cytosol)
   Genes: Aliivibrio_sp._A11_bc57__testmultiplegenomes.RAST.CDS.195 or Aliivibrio_sp._A11_bc57__testmultiplegenomes.RAST.CDS.2235
2. acyl-CoA dehydrogenase (butanoyl-CoA) (ACOAD1), EC 1.3.1.44, 1.3.1.9, 1.3.99.2
   crotonoyl-CoA(4-) + H+ + NADH ⇌ Butanoyl-CoA + NAD+  (cytosol)
   Genes: Aliivibrio_sp._A11_bc57__testmultiplegenomes.RAST.CDS.1347

Aminobenzoate degradation
1. 4-Nitrophenyl phosphate phosphohydrolase (4NTPPH2)
   4-nitrophenyl phosphate(2-) + H2O → H+ + phosphate + 4-Hydroxynitrobenzene, p-Nitrophenol  (cytosol)
   Genes: Aliivibrio_sp._A11_bc57__testmultiplegenomes.RAST.CDS.718
2. Acylamide aminohydrolase (BZAMAH)
   Benzamide + H2O → benzoate + Ammonium  (cytosol)
   Genes: Aliivibrio_sp._A11_bc57__testmultiplegenomes.RAST.CDS.1889

Phosphonate and phosphinate metabolism
1. 2 aminoethylphosphonate pyruvate transaminase (AEPPT)
   (2-Aminoethyl)phosphonate + Pyruvate → L-alanine + Phosphonoacetaldehyde  (cytosol)
   Genes: Aliivibrio_sp._A11_bc57__testmultiplegenomes.RAST.CDS.3989

Nucleotide sugar metabolism
1. Glucose-1-Phosphate Thymidylyltransferase (G1PTT), EC 2.7.7.24
   dTTP + D-Glucose 1-phosphate + H+ → dTDP-glucose(2-) + Diphosphate  (cytosol)
   Genes: Aliivibrio_sp._A11_bc57__testmultiplegenomes.RAST.CDS.2109
2. DTDPglucose 4, 6-Dehydratase (TDPGDH), EC 4.2.1.46
   dTDP-glucose(2-) → dTDP-4-dehydro-6-deoxy-alpha-D-glucose(2-) + H2O  (cytosol)
   Genes: Aliivibrio_sp._A11_bc57__testmultiplegenomes.RAST.CDS.2110

Miscellaneous
1. Carboxylic Acid Dissociation (H2CO3D)
   CO2 + H2O ⇌ H+ + Bicarbonate  (cytosol)
   Genes: Aliivibrio_sp._A11_bc57__testmultiplegenomes.RAST.CDS.2640 or Aliivibrio_sp._A11_bc57__testmultiplegenomes.RAST.CDS.364

Biosynthesis of siderophore group nonribosomal peptides
1. isochorismatase (ICHORT), EC 3.3.2.1
   H2O + Isochorismate → 2,3-Dihydro-2,3-dihydroxybenzoate + Pyruvate  (cytosol)
   Genes: Aliivibrio_sp._A11_bc57__testmultiplegenomes.RAST.CDS.3108

Squalene and cholesterol synthesis
1. Isopentenyl-Diphosphate D-Isomerase (IPDDI), EC 5.3.3.2
   Isopentenyl diphosphate ⇌ Dimethylallyl diphosphate  (cytosol)
   Genes: Aliivibrio_sp._A11_bc57__testmultiplegenomes.RAST.CDS.3698 or Aliivibrio_sp._A11_bc57__testmultiplegenomes.RAST.CDS.1864

Aminophosphonate metabolism
1. phosphonoacetaldehyde hydrolase (PACTH)
   H2O + Phosphonoacetaldehyde → Acetaldehyde + phosphate  (cytosol)
   Genes: Aliivibrio_sp._A11_bc57__testmultiplegenomes.RAST.CDS.3991

Histone phosphorylation
1. Protein-N(pai)-phosphohistidine:sugar N(pai)-phosphotransferase (PNPPHISPT)
   H+ + Protein N-pros-phosphohistidine + L-Sorbose ⇌ Protein histidine + L-Sorbose 1-phosphate  (cytosol)
   Genes: Aliivibrio_sp._A11_bc57__testmultiplegenomes.RAST.CDS.3431
2. Protein-N(pai)-phosphohistidine:sugar N(pai)-phosphotransferase (PPHNPPT)
   galactitol + Protein N-pros-phosphohistidine → Galactitol 1-phosphate + Protein histidine  (cytosol)
   Genes: (Aliivibrio_sp._A11_bc57__testmultiplegenomes.RAST.CDS.3428 or Aliivibrio_sp._A11_bc57__testmultiplegenomes.RAST.CDS.2851) or (Aliivibrio_sp._A11_bc57__testmultiplegenomes.RAST.CDS.2849 or Aliivibrio_sp._A11_bc57__testmultiplegenomes.RAST.CDS.3315)

Others
1. NADPH protein-disulfide oxidoreductase (PRODTHLOX)
   NADP+ + Protein dithiol ⇌ H+ + NADPH + Protein disulfide  (cytosol)
   Genes: Aliivibrio_sp._A11_bc57__testmultiplegenomes.RAST.CDS.2461
2. Peptide-methionine thioredoxin-disulfide S-oxidoreductase (TRDOXOX)
   H2O + Peptide-L-methionine + Oxidized thioredoxin ⇌ Peptide-L-methionine (R)-S-oxide + Reduced thioredoxin  (cytosol)
   Genes: Aliivibrio_sp._A11_bc57__testmultiplegenomes.RAST.CDS.3012 or Aliivibrio_sp._A11_bc57__testmultiplegenomes.RAST.CDS.1321 or Aliivibrio_sp._A11_bc57__testmultiplegenomes.RAST.CDS.3013

Lipoate metabolism
1. RE1944 (RE1944C), EC 2.7.7.63, 6.3.1.20
   ATP + Lipoate ⇌ lipoyl-AMP(1-) + Diphosphate  (cytosol)
   Genes: Aliivibrio_sp._A11_bc57__testmultiplegenomes.RAST.CDS.405

Selenoamino acid metabolism
1. Selenomethionine Adenosyltransferase (SELMETAT), EC 2.5.1.6
   ATP + H2O + selenomethionine → phosphate + Diphosphate + Se-Adenosylselenomethionine  (cytosol)
   Genes: Aliivibrio_sp._A11_bc57__testmultiplegenomes.RAST.CDS.2111 or Aliivibrio_sp._A11_bc57__testmultiplegenomes.RAST.CDS.1828